oxidativeethanoldegradationIII in an organism or community that the file does not name
Subsystem of PlantCoreMetabolism v1.3.0 (NAMlab/PlantEd), a genome-scale metabolic model of an organism or community that the file does not name. It holds 12 reactions.

reaction | equation | compartment | EC | gene rule | PMID
RXN66-3:NIL | ACETALD + NAD + WATER → 2 PROTON + NADH + ACET | cytoplasm | 1.2.1.3 | - | -
RXN66-3:NIL | NAD + ACETALD + WATER → 2 PROTON + ACET + NADH | mitochondrion | 1.2.1.3 | - | -
ACETATE--COA-LIGASE-RXN:acetate--CoA ligase | CO-A + ACET + ATP → AMP + ACETYL-COA + 0.55 PROTON + PPI | plastid | 6.2.1.1 | - | -
ACETATE--COA-LIGASE-RXN:acetate--CoA ligase | ACET + CO-A + ATP → AMP + ACETYL-COA + PPI | peroxisome | 6.2.1.1 | - | -
RXN66-3:NIL | ACETALD + NAD + WATER → 2 PROTON + NADH + ACET | cytoplasm | 1.2.1.3 | - | -
RXN66-3:NIL | NAD + ACETALD + WATER → 2 PROTON + ACET + NADH | mitochondrion | 1.2.1.3 | - | -
ACETATE--COA-LIGASE-RXN:acetate--CoA ligase | CO-A + ACET + ATP → AMP + ACETYL-COA + 0.55 PROTON + PPI | plastid | 6.2.1.1 | - | -
ACETATE--COA-LIGASE-RXN:acetate--CoA ligase | ACET + CO-A + ATP → AMP + ACETYL-COA + PPI | peroxisome | 6.2.1.1 | - | -
RXN66-3:NIL | ACETALD + NAD + WATER → 2 PROTON + NADH + ACET | cytoplasm | 1.2.1.3 | - | -
RXN66-3:NIL | NAD + ACETALD + WATER → 2 PROTON + ACET + NADH | mitochondrion | 1.2.1.3 | - | -
ACETATE--COA-LIGASE-RXN:acetate--CoA ligase | CO-A + ACET + ATP → AMP + ACETYL-COA + 0.55 PROTON + PPI | plastid | 6.2.1.1 | - | -
ACETATE--COA-LIGASE-RXN:acetate--CoA ligase | ACET + CO-A + ATP → AMP + ACETYL-COA + PPI | peroxisome | 6.2.1.1 | - | -